One subsystem of NP_bin_60_pep (JianfengLiu1/Biohydrogen_GEMs_iMeta), a genome-scale metabolic model of an organism or community that the file does not name: 8 reactions and 8 genes.
The model file names no subsystems; reactions are grouped by the subsystem or pathway that their identifiers have in BiGG, VMH, KEGG or MetaCyc, so a group may be only a fragment of its pathway.

1. Glutaminase, EC 1.4.1.13, 1.4.7.1, 3.5.1.2, 3.5.1.38, 4.3.3.6, 6.3.4.2, 6.3.5.2, 6.3.5.4, 6.3.5.5
   L-Glutamine + H2O → L-Glutamate + Ammonium  (cytosol)
   Genes: NP_bin_60_GM000403 or NP_bin_60_GM000700 or NP_bin_60_GM000716

2. Glutamate Decarboxylase, EC 4.1.1.15
   L-Glutamate + H+ → 4-Aminobutanoate + CO2  (cytosol)
   Genes: NP_bin_60_GM000408

3. Glutamate dehydrogenase  NAD, EC 1.4.1.2, 1.4.1.3, 1.4.1.4
   L-Glutamate + H2O + Nicotinamide adenine dinucleotide ⇌ 2-Oxoglutarate + H+ + Nicotinamide adenine dinucleotide - reduced + Ammonium  (cytosol)
   Genes: NP_bin_60_GM000391

4. Glutamate dehydrogenase (NADP), EC 1.4.1.13, 1.4.1.3, 1.4.1.4
   L-Glutamate + H2O + Nicotinamide adenine dinucleotide phosphate ⇌ 2-Oxoglutarate + H+ + Nicotinamide adenine dinucleotide phosphate - reduced + Ammonium  (cytosol)
   Genes: NP_bin_60_GM000391

5. Glutamate synthase  NADH2, EC 1.4.1.14
   2-Oxoglutarate + L-Glutamine + H+ + Nicotinamide adenine dinucleotide - reduced → 2 L-Glutamate + Nicotinamide adenine dinucleotide  (cytosol)
   Genes: NP_bin_60_GM000700 or NP_bin_60_GM001076

6. Glutamate synthase (NADPH), EC 1.4.1.13
   2-Oxoglutarate + L-Glutamine + H+ + Nicotinamide adenine dinucleotide phosphate - reduced → 2 L-Glutamate + Nicotinamide adenine dinucleotide phosphate  (cytosol)
   Genes: NP_bin_60_GM000357 or NP_bin_60_GM000700 or NP_bin_60_GM001076

7. Glutaminase, EC 1.4.1.13, 1.4.7.1, 3.5.1.2, 3.5.1.38, 4.3.3.6, 6.3.4.2, 6.3.5.2, 6.3.5.4, 6.3.5.5
   L-Glutamine + H2O → L-Glutamate + Ammonium  (periplasm)
   Genes: NP_bin_60_GM001332

8. UDP N acetylglucosamine diphosphorylase, EC 2.7.7.23
   N-Acetyl-D-glucosamine 1-phosphate + H+ + UTP ⇌ Diphosphate + UDP-N-acetyl-D-galactosamine  (cytosol)

Subsystem: Glutamate metabolism